One subsystem of KBase model GCF_001652485.1, a genome-scale metabolic model of Brucella pseudogrignonensis: 5 reactions and 6 genes.
The model file names no subsystems; reactions are grouped by the subsystem or pathway that their identifiers have in BiGG, VMH, KEGG or MetaCyc, so a group may be only a fragment of its pathway.

1. nitrous-oxide:NAD+ oxidoreductase, EC 1.7.1.14
   NADH + H+ + 2 NO <=> H2O + NAD + Nitrous oxide  (cytosol)
   Genes: A8A54_RS10775 or A8A54_RS10770

2. nitric-oxide:oxidized azurin oxidoreductase, EC 1.7.2.1
   H2O + NO + Oxidized azurin <=> 2 H+ + Nitrite + Reduced azurin  (cytosol)
   Genes: A8A54_RS10820

3. carbonate hydro-lyase (carbon-dioxide-forming), EC 4.2.1.1
   H+ + H2CO3 <=> H2O + CO2  (cytosol)
   Genes: A8A54_RS10795 and A8A54_RS09305

4. nitric oxide, NAD(P)H2:oxygen oxidoreductase, EC 1.14.12.17
   NADH + 2 O2 + 2 NO <=> NAD + H+ + 2 Nitrate  (cytosol)
   Genes: A8A54_RS19510

5. nitric oxide, NADPH2:oxygen oxidoreductase, EC 1.14.12.17
   NADPH + 2 O2 + 2 NO <=> NADP + H+ + 2 Nitrate  (cytosol)
   Genes: A8A54_RS19510

Genes: A8A54_RS10775, A8A54_RS10770, A8A54_RS10820, A8A54_RS10795, A8A54_RS09305, A8A54_RS19510

Subsystem: Nitrogen metabolism